AGORA2 Escherichia coli O104 H4 str LB226692: Unassigned
Organism: Escherichia coli O104 H4 str LB226692
5 reactions and 3 genes.

1. Propanoate:CoA ligase (AMP-forming) irreversible (r0318i)
   ATP + H+ + Propionate -> Propinol adenylate + Diphosphate  (cytosol)
   Genes: Escherichia_coli_O104_H4_str_LB226692__.RAST.CDS.1064

2. Propinol Adenylate:Coa Ligase (AMP-Forming) Ec:6.2.1.17 Ec:6.2.1.1 (r0220)
   Propinol adenylate + CoA <-> AMP + H+ + Propanoyl-CoA  (cytosol)
   Genes: Escherichia_coli_O104_H4_str_LB226692__.RAST.CDS.1064
   MetaNetX MNXR5630

3. ATP:(R)-Glycerate 3-Phosphotransferase Ec:2.7.1.31 (r0339)
   ATP + D-glycerate -> 3-Phospho-D-glycerate + ADP + H+  (cytosol)
   Genes: Escherichia_coli_O104_H4_str_LB226692__.RAST.CDS.102
   MetaNetX MNXR2756

4. Isocitrate:NADP+ Oxidoreductase (Decarboxylating) Ec:1.1.1.42 (r0422)
   Isocitrate + NADP+ <-> oxalatosuccinate(3-) + H+ + NADPH  (cytosol)
   Genes: Escherichia_coli_O104_H4_str_LB226692__.RAST.CDS.4534
   KEGG R01899; MetaNetX MNXR105340

5. Oxalosuccinate:NADP+ Oxidoreductase (Decarboxylating) Ec:1.1.1.42 (r0082)
   oxalatosuccinate(3-) + H+ -> 2-Oxoglutarate + CO2  (cytosol)
   Genes: Escherichia_coli_O104_H4_str_LB226692__.RAST.CDS.4534
   KEGG R00268; MetaNetX MNXR105305